Gut microbiome atlas model msp_1789: Lipopolysaccharide biosynthesis
Organism: Alloprevotella tannerae (metagenomic species pangenome msp_1789)
9 reactions.
The model file names no subsystems; reactions are grouped by the subsystem or pathway that their identifiers have in BiGG, VMH, KEGG or MetaCyc, so a group may be only a fragment of its pathway.

reaction | equation | compartment | EC | gene rule | PMID
2-Dehydro-3-deoxy-D-octonate-8-phosphate | H2O + Phosphoenolpyruvate + D-Arabinose5-phosphate → Phosphate + H+ + 3-Deoxy-D-manno-octulosonate8-phosphate | cytosol | 2.5.1.55, 4.1.2.16 | - | -
3-Deoxy-D-manno-octulosonate-8-phosphate 8-phosphohydrolase | H2O + 3-Deoxy-D-manno-octulosonate8-phosphate → Phosphate + H+ + KDO | cytosol | 3.1.3.45 | - | -
CTP:3-deoxy-D-manno-octulosonate cytidylyltransferase | CTP + KDO → PPi + CMP-KDO | cytosol | 2.7.7.38 | - | -
3-deoxy-D-manno-octulosonic acid transferase | CMP-KDO + Lipid IV(A) ⇌ CMP + KDO-lipid IV(A) | cytosol | 2.-.-.- | - | -
3-deoxy-D-manno-octulosonic acid transferase | CMP-KDO + KDO-lipid IV(A) ⇌ CMP + kdo2-lipid iva | cytosol | 2.-.-.- | - | -
(R)-3-Hydroxytetradecanoly-[acyl-carrier-protein]:UDP-N-acetyl- | UDP-N-acetylglucosamine + HMA → UDP-3-O-(beta-hydroxymyristoyl)-N-acetylglucosamine + ACP | cytosol | 2.3.1.129 | - | -
UDP-3-O-acetylglucosamine deacetylase | H2O + UDP-3-O-(beta-hydroxymyristoyl)-N-acetylglucosamine → Acetate + UDP-3-O-(beta-hydroxymyristoyl)-D-glucosamine | cytosol | 3.5.1.- | - | -
UDP-3-O-(3-hydroxymyristoyl)glucosamine acyltransferase | UDP-3-O-(beta-hydroxymyristoyl)-D-glucosamine + HMA → H+ + UDP-2,3-bis(3-hydroxytetradecanoyl)glucosamine + ACP | cytosol | 2.3.1.- | - | -
UDP-2,3-bis(3-hydroxytetradecanoyl)-beta-D-glucosamine:2,3-bis-(3- | UDP-2,3-bis(3-hydroxytetradecanoyl)glucosamine + Lipid X ⇌ UDP + Lipid A disaccharide | cytosol | 2.4.1.182 | - | -